iOpol (iAMB-RWTH-Aachen/Opol-GSMM): Quinone Biosynthesis
Organism: an organism or community that the file does not name
9 reactions and 7 genes.
The model file names no subsystems; reactions are grouped by the subsystem or pathway that their identifiers have in BiGG, VMH, KEGG or MetaCyc, so a group may be only a fragment of its pathway.

1. trans-pentaprenyltranstransferase, mitochondrial (PPTTm), EC 2.5.1.-
   Isopentenyl diphosphate + All trans Pentaprenyl diphosphate => Diphosphate + all-trans-Hexaprenyl diphosphate  (mitochondrion)
   Genes: OGAPODRAFT_16303

2. Hydroxybenzoate octaprenyltransferase, mitochondrial (HBZOPT6m), EC 2.5.1.-
   4-Hydroxybenzoate + all-trans-Hexaprenyl diphosphate => Diphosphate + 3-Hexaprenyl-4-hydroxybenzoate  (mitochondrion)
   Genes: OGAPODRAFT_16458

3. 3-Hexaprenyl-4,5-dihydroxybenzoate hydroxylase, mitochondrial (3OPHB5Hm)
   3-Hexaprenyl-4-hydroxybenzoate + 0.5 Oxygen => 3-Hexaprenyl-4,5-dihydroxybenzoate  (mitochondrion)
   Genes: OGAPODRAFT_97204

4. S-adenosyl-L-methionine:3-hexaprenyl-4,5-dihydroxylate O-methyltransferase, mitochondrial (3DH5HPBMTm), EC 2.1.1.114
   3-Hexaprenyl-4,5-dihydroxybenzoate + S-Adenosyl-L-methionine => H+ + S-Adenosyl-L-homocysteine + 3-Hexaprenyl-4-hydroxy-5-methoxybenzoate  (mitochondrion)
   Genes: OGAPODRAFT_83748

5. 3-Hexaprenyl-4-hydroxy-5-methoxybenzoate decarboxylase, mitochondrial (3HPH5MBDCm), EC 4.1.1
   3-Hexaprenyl-4-hydroxy-5-methoxybenzoate => CO2 + 2-Hexaprenyl-6-methoxyphenol  (mitochondrion)

6. 2-Hexaprenyl-6-methoxyphenol monooxygenase, mitochondrial (2HP6MPMOm)
   Oxygen + 2-Hexaprenyl-6-methoxyphenol => H2O + 2-Hexaprenyl-6-methoxy-1,4-benzoquinone  (mitochondrion)

7. 2-hexaprenyl-6-methoxy-1,4-benzoquinone methyltransferase, mitochondrial (2HPMBQMTm), EC 2.1.1.201
   S-Adenosyl-L-methionine + 2-Hexaprenyl-6-methoxy-1,4-benzoquinone => H+ + S-Adenosyl-L-homocysteine + 2-Hexaprenyl-3-methyl-6-methoxy-1,4-benzoquinone  (mitochondrion)
   Genes: OGAPODRAFT_17086 or OGAPODRAFT_15042 or OGAPODRAFT_16716

8. 2-hexaprenyl-3-methyl-6-methoxy-1,4-benzoquinone monooxygenase, mitochondrial (2HPMMBQMOm), EC 1.14.13.-
   H+ + 2 NADPH + Oxygen + 2-Hexaprenyl-3-methyl-6-methoxy-1,4-benzoquinone => H2O + 2 NADP + 3-demethylubiquinol-6  (mitochondrion)
   Genes: OGAPODRAFT_16716 or OGAPODRAFT_97204

9. 2-hexaprenyl-3-methyl-5-hydroxy-6-methoxy-1,4-benzoquinone methyltransferase, mitochondrial (2HMHMBQMTm), EC 2.1.1.114
   S-Adenosyl-L-methionine + 3-demethylubiquinol-6 => Ubiquinol-6 + S-Adenosyl-L-homocysteine  (mitochondrion)
   Genes: OGAPODRAFT_83748